One subsystem of AGORA2 Clostridium perfringens ATCC 13124, a genome-scale metabolic model of Clostridium perfringens ATCC 13124, version 2.01: 3 reactions and 3 genes.

1. Cystathionine Gamma-Lyase, EC 4.4.1.1
   H2O + selenomethionine ⇌ 2-Oxobutanoate + Methaneselenol + Ammonium  (cytosol)
   Genes: 195103.1.156.peg
   KEGG R04770

2. Selanocystathionine Beta-Synthase, EC 4.2.1.22
   Selenohomocysteine + L-serine → H2O + Selenocystathionine  (cytosol)
   Genes: g.203.peg.860
   MetaNetX MNXR4803

3. Selenophosphate Synthase, EC 2.7.9.3
   ATP + H2O + Selenide → AMP + phosphate + Selenophosphate  (cytosol)
   Genes: g.203.peg.1434
   MetaNetX MNXR84186

Genes: 195103.1.156.peg, g.203.peg.860, g.203.peg.1434

Subsystem: Selenoamino acid metabolism